# Cardiolipin Biosynthesis CL(i-14:0/a-15:0/a-21:0/i-20:0)[rac] (SMP0418115)

Organism: Mus musculus
Category: Metabolite Pathway / Metabolic

## Summary
Cardiolipin (CL) is an important component of the inner mitochondrial membrane where it constitutes about 20% of the total lipid composition. It is essential for the optimal function of numerous enzymes that are involved in mitochondrial energy metabolism (Wikipedia). Cardiolipin biosynthesis occurs mainly in the mitochondria, but there also exists an alternative synthesis route for CDP-diacylglycerol that takes place in the endoplasmic reticulum. This second route may supplement this pathway. All membrane-localized enzymes are coloured dark green in the image. First, dihydroxyacetone phosphate (or glycerone phosphate) from glycolysis is used by the cytosolic enzyme glycerol-3-phosphate dehydrogenase [NAD(+)] to synthesize sn-glycerol 3-phosphate. Second, the mitochondrial outer membrane enzyme glycerol-3-phosphate acyltransferase esterifies an acyl-group to the sn-1 position of sn-glycerol 3-phosphate to form 1-acyl-sn-glycerol 3-phosphate (lysophosphatidic acid or LPA). Third, the enzyme 1-acyl-sn-glycerol-3-phosphate acyltransferase converts LPA into phosphatidic acid (PA or 1,2-diacyl-sn-glycerol 3-phosphate) by esterifying an acyl-group to the sn-2 position of the glycerol backbone. PA is then transferred to the inner mitochondrial membrane to continue cardiolipin synthesis. Fourth, magnesium-dependent phosphatidate cytidylyltransferase catalyzes the conversion of PA into CDP-diacylglycerol. Fifth, CDP-diacylglycerol--glycerol-3-phosphate 3-phosphatidyltransferase synthesizes phosphatidylglycerophosphate (PGP). Sixth, phosphatidylglycerophosphatase and protein-tyrosine phosphatase dephosphorylates PGP to form phosphatidylglycerol (PG). Last, cardiolipin synthase catalyzes the synthesis of cardiolipin by transferring a phosphatidyl group from a second CDP-diacylglycerol to PG. It requires a divalent metal cation cofactor.

## References
PMID 3027100, PMID 3755721, PMID 3015943, PMID 1721057, PMID 16682971, PMID 16141072